M4_S151.asm1 (Gibbons-Lab/2023_cdiff_venturelli): Murein Recycling
Organism: an organism or community that the file does not name
25 reactions and 7 genes.
The model file names no subsystems; reactions are grouped by the subsystem or pathway that their identifiers have in BiGG, VMH, KEGG or MetaCyc, so a group may be only a fragment of its pathway.

reaction | equation | compartment | EC | gene rule | PMID
ALAALAD: D-alanine-D-alanine dipeptidase | D-Alanyl-D-alanine + H2O → 2 D-Alanine | cytosol | 3.4.13.22 | M4_S151_k141_15_9 | -
LALGP: L-alanyl-gamma-L-glutamate peptidase | L-alanine-L-glutamate + H2O → L-Alanine + L-Glutamate | cytosol | 3.4.13.18 | - | -
MDDEP4pp: Murein D,D-endopeptidase (murein4px4px4p) (periplasm) | H2O + Three disacharide linked murein units (tetrapeptide crosslinked tetrapeptide (A2pm->D-ala) & tetrapeptide corsslinked tetrapeptide (A2pm->D-ala)) (middle of chain) → Three disacharide linked murein units (tetrapeptide crosslinked tetrapeptide (A2pm->D-ala), one uncrosslinked tetrapaptide) (middle of chain) | periplasm | - | - | -
MLTGY4pp: Murein lytic transglycosylase (murein4px4p4p) (periplasm) | Three disacharide linked murein units (tetrapeptide crosslinked tetrapeptide (A2pm->D-ala), one uncrosslinked tetrapaptide) (middle of chain) → N-Acetyl-D-glucosamine(anhydrous)N-Acetylmuramyl-tetrapeptide + Two disacharide linked murein units, tetrapeptide corsslinked tetrapeptide (A2pm->D-ala) (middle of chain) | periplasm | - | M4_S151_k141_71_16 | -
AGM4PApp: N-Acetyl-D-glucosamine(anhydrous)N-Acetylmuramyl-tetrapeptide amidase (periplasm) | N-Acetyl-D-glucosamine(anhydrous)N-Acetylmuramyl-tetrapeptide + H2O → L-alanine-D-glutamate-meso-2,6-diaminoheptanedioate-D-alanine + N-Acetyl-D-glucosamine(anhydrous)N-Acetylmuramic acid | periplasm | - | - | -
4PEPTabcpp: Tetrapeptide (LalaDgluMdapDala) transport via ABC system (periplasm) | L-alanine-D-glutamate-meso-2,6-diaminoheptanedioate-D-alanine [periplasm] + ATP [cytosol] + H2O [cytosol] → L-alanine-D-glutamate-meso-2,6-diaminoheptanedioate-D-alanine [cytosol] + ADP [cytosol] + H+ [cytosol] + Phosphate [cytosol] | several | - | M4_S151_k141_53_47 and M4_S151_k141_53_51 | -
4PCP: Tetrapeptide L,D-carboxypeptidase | L-alanine-D-glutamate-meso-2,6-diaminoheptanedioate-D-alanine + H2O → L-alanine-D-glutamate-meso-2,6-diaminoheptanedioate + D-Alanine | cytosol | - | M4_S151_k141_9_103 | -
UM3PL: UDP-N-acetylmuramate:L-alanyl-gamma-D-glutamyl-meso-diaminopimelate ligase | L-alanine-D-glutamate-meso-2,6-diaminoheptanedioate + ATP + UDP-N-acetylmuramate → ADP + H+ + Phosphate + UDP-N-acetylmuramoyl-L-alanyl-D-gamma-glutamyl-meso-2,6-diaminopimelate | cytosol | - | - | -
UM4PL: UDP-N-acetylmuramate:L-alanyl-gamma-D-glutamyl-meso-diaminopimelate-D-alanine ligase | L-alanine-D-glutamate-meso-2,6-diaminoheptanedioate-D-alanine + ATP + UDP-N-acetylmuramate → ADP + H+ + Phosphate + UDP-N-acetylmuramoyl-L-alanyl-D-gamma-glutamyl-meso-2,6-diaminopimelate-D-alanine | cytosol | - | - | -
UM4PCP: UDP-N-acetylmuramoyl-L-alanyl-D-gamma-glutamyl-meso-2,6-diaminopimelate-D-alanine L,D-carboxypeptidase | H2O + UDP-N-acetylmuramoyl-L-alanyl-D-gamma-glutamyl-meso-2,6-diaminopimelate-D-alanine → D-Alanine + UDP-N-acetylmuramoyl-L-alanyl-D-gamma-glutamyl-meso-2,6-diaminopimelate | cytosol | - | M4_S151_k141_9_103 | -
AGM4Pt2pp: GlcNAc-anhMurNAc tetrapeptide transport in via proton symport (periplasm) | N-Acetyl-D-glucosamine(anhydrous)N-Acetylmuramyl-tetrapeptide [periplasm] + H+ [periplasm] → N-Acetyl-D-glucosamine(anhydrous)N-Acetylmuramyl-tetrapeptide [cytosol] + H+ [cytosol] | several | - | - | -
AGM4PCP: N-Acetyl-D-glucosamine(anhydrous)N-Acetylmuramyl-tetrapeptide L,D-carboxypeptidase | N-Acetyl-D-glucosamine(anhydrous)N-Acetylmuramyl-tetrapeptide + H2O → D-Alanine + N-Acetyl-D-glucosamine(anhydrous)N-Acetylmuramyl-tripeptide | cytosol | - | M4_S151_k141_9_103 | -
AGM3PH: N-Acetyl-D-glucosamine(anhydrous)N-Acetylmuramyl-tripeptide beta -1,4-N-acetylglucosaminidase | N-Acetyl-D-glucosamine(anhydrous)N-Acetylmuramyl-tripeptide + H2O → N-Acetyl-D-glucosamine + 1,6-anhydrous-N-Acetylmuramyl-tripeptide | cytosol | - | - | -
ACGAMK: N-acetylglucosamine kinase | N-Acetyl-D-glucosamine + ATP → N-Acetyl-D-glucosamine 6-phosphate + ADP + H+ | cytosol | 2.7.1.59 | M4_S151_k141_15_54 | -
AM3PA: Anhydrous-N-Acetylmuramyl-tripeptide amidase | 1,6-anhydrous-N-Acetylmuramyl-tripeptide + H2O → L-alanine-D-glutamate-meso-2,6-diaminoheptanedioate + 1,6-anhydrous-N-Acetylmuramate | cytosol | - | - | -
ANHMK: 1,6-anhydrous-N-Acetylmuramate kinase | 1,6-anhydrous-N-Acetylmuramate + ATP + H2O → N-acetylmuramate 6-phosphate + ADP + H+ | cytosol | - | M4_S151_k141_23_60 | -
AGM4PH: N-Acetyl-D-glucosamine(anhydrous)N-Acetylmuramyl-tetrapeptide beta -1,4-N-acetylglucosaminidase | N-Acetyl-D-glucosamine(anhydrous)N-Acetylmuramyl-tetrapeptide + H2O → N-Acetyl-D-glucosamine + 1,6-anhydrous-N-Acetylmuramyl-tetrapeptide | cytosol | - | - | -
AM4PCP: Anhydrous-N-Acetylmuramyl-tetrapeptide L,D-carboxypeptidase | 1,6-anhydrous-N-Acetylmuramyl-tetrapeptide + H2O → D-Alanine + 1,6-anhydrous-N-Acetylmuramyl-tripeptide | cytosol | - | M4_S151_k141_9_103 | -
MDDEP1pp: Murein D,D-endopeptidase (murein4px4p) (periplasm) | H2O + Two disacharide linked murein units, tetrapeptide corsslinked tetrapeptide (A2pm->D-ala) (middle of chain) → Two linked disacharide tetrapeptide murein units (uncrosslinked, middle of chain) | periplasm | - | - | -
MLTGY1pp: Murein lytic transglycosylase (murein4p4p) (periplasm) | Two linked disacharide tetrapeptide murein units (uncrosslinked, middle of chain) → 2 N-Acetyl-D-glucosamine(anhydrous)N-Acetylmuramyl-tetrapeptide | periplasm | - | M4_S151_k141_71_16 | -
MLDEP2pp: Murein L,D-endopeptidase (murein5px3p) (periplasm) | H2O + Two disacharide linked murein units, pentapeptide corsslinked tripeptide (A2pm->A2pm) (middle of chain) → Two linked disacharide pentapeptide and tripeptide murein units (uncrosslinked, middle of chain) | periplasm | - | - | -
MLTGY2pp: Murein lytic transglycosylase (murein4p3p) (periplasm) | Two linked disacharide tetrapeptide and tripeptide murein units (uncrosslinked, middle of chain) → N-Acetyl-D-glucosamine(anhydrous)N-Acetylmuramyl-tripeptide + N-Acetyl-D-glucosamine(anhydrous)N-Acetylmuramyl-tetrapeptide | periplasm | - | M4_S151_k141_71_16 | -
AGM3PApp: N-Acetyl-D-glucosamine(anhydrous)N-Acetylmuramyl-tripeptide amidase (periplasm) | N-Acetyl-D-glucosamine(anhydrous)N-Acetylmuramyl-tripeptide + H2O → L-alanine-D-glutamate-meso-2,6-diaminoheptanedioate + N-Acetyl-D-glucosamine(anhydrous)N-Acetylmuramic acid | periplasm | - | - | -
3PEPTabcpp: Tripeptide (LalaDgluMdap) transport via ABC system (periplasm) | L-alanine-D-glutamate-meso-2,6-diaminoheptanedioate [periplasm] + ATP [cytosol] + H2O [cytosol] → L-alanine-D-glutamate-meso-2,6-diaminoheptanedioate [cytosol] + ADP [cytosol] + H+ [cytosol] + Phosphate [cytosol] | several | - | M4_S151_k141_53_47 and M4_S151_k141_53_51 | -
MLTGY3pp: Murein lytic transglycosylase (murein3p3p) (periplasm) | Two linked disacharide tripeptide murein units (uncrosslinked, middle of chain) → 2 N-Acetyl-D-glucosamine(anhydrous)N-Acetylmuramyl-tripeptide | periplasm | - | M4_S151_k141_71_16 | -